Biotin metabolism in Nitratifractor salsuginis DSM 16511
Subsystem of KBase model GCF_000186245.1, a genome-scale metabolic model of Nitratifractor salsuginis DSM 16511. It holds 3 reactions and 3 genes.
The model file names no subsystems; reactions are grouped by the subsystem or pathway that their identifiers have in BiGG, VMH, KEGG or MetaCyc, so a group may be only a fragment of its pathway.

reaction | equation | compartment | EC | gene rule | PMID
rxn02297_c0: 6-Carboxyhexanoyl-CoA:L-alanine C-carboxyhexanoyltransferase (decarboxylating) | L-Alanine + H+ + Pimeloyl-CoA -> CoA + CO2 + 8-Amino-7-oxononanoate | cytosol | 2.3.1.47 | NITSA_RS07950 | -
rxn02312_c0: S-Adenosyl-L-methionine:8-amino-7-oxononanoate aminotransferase | S-Adenosyl-L-methionine + 8-Amino-7-oxononanoate <-> 7-8-Diaminononanoate + S-Adenosyl-4-methylthio-2-oxobutanoate | cytosol | 2.6.1.62 | NITSA_RS07295 | -
rxn02277_c0: 7,8-Diaminononanoate:carbon-dioxide cyclo-ligase | ATP + CO2 + 7-8-Diaminononanoate -> ADP + Phosphate + 3 H+ + Dethiobiotin | cytosol | 6.3.3.3 | NITSA_RS01460 | -

Genes: NITSA_RS07295, NITSA_RS01460, NITSA_RS07950